iCTH669 (maranasgroup/iCTH669), a genome-scale metabolic model of an organism or community that the file does not name: subsystems with one or two reactions
The model file names no subsystems; reactions are grouped by the subsystem or pathway that their identifiers have in BiGG, VMH, KEGG or MetaCyc, so a group may be only a fragment of its pathway.

1. Pyruvate dehydrogenase (acetyl-transferring), EC 1.2.4.1, 2.2.1.6, 4.1.1.1
   H plus c + Pyruvate_c + TPP_c → 2 Hydroxyethyl ThPP c + CO2_c  (cytosol)
   Genes: GenBank_acetolactate_synthase,_large_subunit,_biosynthetic_type_Clo1313_0099 or GenBank_acetolactate_synthase,_small_subunit_Clo1313_0100 or GenBank_acetolactate_synthase,_large_subunit,_biosynthetic_type_Clo1313_0305
Subsystem: Glycolysis / Gluconeogenesis;Alanine and aspartate metabolism

1. Beta-N-acetylhexosaminidase, cytosol, EC 3.2.1.52
   Chitobiose_c + H2O_c → 2 N Acetyl D glucosamine c  (cytosol)
   Genes: GenBank_glycoside_hydrolase_family_3_domain_protein_Clo1313_1904
Subsystem: Aminosugars metabolism

1. Adenylate kinase (Inorganic triphosphate), EC 2.7.4.3
   AMP_c + Triphosphate_c ⇌ ADP_c + PPi_c  (cytosol)
   Genes: GenBank_adenylate_kinase_Clo1313_0466
2. CTP synthase (NH3), EC 6.3.4.2
   ATP_c + NH3_c + UTP_c → ADP_c + CTP_c + 2 H plus c + Phosphate_c  (cytosol)
   Genes: GenBank_CTP_synthase_Clo1313_2597
Subsystem: Nucleotide Metabolism

1. Urease, EC 3.5.1.5
   H2O_c + 2 H plus c + Urea_c → CO2_c + 2 NH3_c  (cytosol)
   Genes: GenBank_urease,_alpha_subunit_Clo1313_2490 and GenBank_urease,_beta_subunit_Clo1313_2491 and GenBank_urease,_gamma_subunit_Clo1313_2492
Subsystem: UREA CYCLE

1. Hydroxylamine reductase, EC 1.7.1.10, 1.7.99.1
   H2O_c + NAD_c + NH3_c ⇌ 2 H plus c + Hydroxylamine_c + NADH_c  (cytosol)
   Genes: GenBank_hybrid_cluster_protein_Clo1313_2198
Subsystem: Nitrite metabolism

1. Alanine glyoxylate aminotransferase, EC 2.6.1.44
   L Alanine c + Glyoxalate_c ⇌ Glycine_c + Pyruvate_c  (cytosol)
   Genes: GenBank_Alanine____glyoxylate_transaminase_Clo1313_1964
Subsystem: Alanine, aspartate and glutamate metabolism

1. Glycolate dehydrogenase (NAD), EC 1.1.1.26, 1.1.1.29
   Glycolate_c + NAD_c ⇌ Glyoxalate_c + H plus c + NADH_c  (cytosol)
   Genes: GenBank_D__isomer_specific_2__hydroxyacid_dehydrogenase_NAD__binding_protein_Clo1313_1953
Subsystem: Glyoxylate Metabolism

1. hydrogen-sulfide:NADP+ oxidoreductase, EC 1.8.1.2
   3 H plus c + 3 NADPH_c + Sulfite_c → 3 H2O_c + H2S_c + 3 NADP_c  (cytosol)
Subsystem: superpathway of L-methionine biosynthesis (by sulfhydrylation)

1. Sulfite reductase (ferredoxin), EC 1.8.7.1
   6 Reducedferredoxin_c + 6 H plus c + Sulfite_c → 6 Oxidizedferredoxin_c + 3 H2O_c + H2S_c  (cytosol)
   Genes: GenBank_nitrite_and_sulphite_reductase_4Fe__4S_region_Clo1313_0124 or GenBank_SirA__like_domain__containing_protein_Clo1313_0125
Subsystem: Sulfur metabolism

1. Cellobiose phosphorylase, EC 2.4.1.20
   CELB_c + Phosphate_c → Glucose 1 phosphate c + D Glucose c  (cytosol)
   Genes: GenBank_glycosyltransferase_36_Clo1313_1954
Subsystem: Cellulose Metabolism

1. O-Succinyl-L-homoserine succinate-lyase (deaminating;2-oxobutanoate-forming), EC 2.5.1.48
   H2O_c + O Succinyl L homoserine c → 2 Oxobutyrate c + H plus c + NH3_c + Succinate_c  (cytosol)
   Genes: GenBank_Cys/Met_metabolism_pyridoxal__phosphate__dependent_protein_Clo1313_0388
Subsystem: Methionine and cysteine metabolism

1. Dolichyl-phosphate beta-D-mannosyltransferase, EC 2.4.1.83
   Dolichyl phosphate c + GDP mannose c → Dolichyl phosphate D mannose c + GDP_c  (cytosol)
   Genes: GenBank_glycosyl_transferase_family_2_Clo1313_0645 or GenBank_glycosyl_transferase_family_2_Clo1313_0648 or GenBank_glycosyl_transferase_family_2_Clo1313_0650
Subsystem: N-Glycan biosynthesis

1. Methylglyoxal synthase, EC 4.2.3.3
   Glycerone phosphate c → 2 Oxopropanal c + Phosphate_c  (cytosol)
   Genes: GenBank_methylglyoxal_synthase_Clo1313_2136
Subsystem: Methylglyoxal Metabolism

1. delta2-isopentenyl-diphosphate:tRNA isopentenyltransferase, EC 2.5.1.75
   DMAPP_c + tRNA_c ⇌ 6ipadtrna + PPi_c  (cytosol)
   Genes: GenBank_tRNA_delta2__isopentenylpyrophosphate_transferase_Clo1313_1447
Subsystem: Zeatin biosynthesis

1. Fatty acid  CoA ligase  hexadecanoate, EC 6.2.1.3
   ATP_c + CoA_c + Palmitate_c → AMP_c + Palmitoyl CoA c + PPi_c  (cytosol)
   Genes: GenBank_AMP__dependent_synthetase_and_ligase_Clo1313_1024
Subsystem: Fatty acid activation

1. 2-Dehydro-3-deoxy-D-gluconate:NAD+ 5-oxidoreductase, EC 1.1.1.125, 1.1.1.127
   2 keto 3 deoxygluconate c + NAD_c ⇌ 2 5 Diketo 3 deoxy D gluconate c + H plus c + NADH_c  (cytosol)
   Genes: GenBank_short__chain_dehydrogenase/reductase_SDR_Clo1313_0815
2. Xylitol dehydrogenase  D xyulose forming, EC 1.1.1.9, 1.1.1.14
   H plus c + NADH_c + D Lyxulose c → NAD_c + Xylitol_c  (cytosol)
   Genes: GenBank_Alcohol_dehydrogenase_GroES_domain_protein_Clo1313_0076
Subsystem: Pentose and glucuronate interconversions

1. Homoserine dehydrogenase, EC 1.1.1.3
   L Aspartate4 semialdehyde c + H plus c + NADPH_c → L Homoserine c + NADP_c  (cytosol)
   Genes: GenBank_homoserine_dehydrogenase_Clo1313_1938 or GenBank_homoserine_dehydrogenase_Clo1313_0872
Subsystem: Glycine, serine and threonine metabolism;Lysine biosynthesis

1. N-Acetylneuraminate pyruvate-lyase, EC 2.5.1.56
   N Acetyl D mannosamine c + H2O_c + Phosphoenolpyruvate_c → Neu5Ac_c + Phosphate_c  (cytosol)
   Genes: GenBank_pseudaminic_acid_synthase_Clo1313_2902 or GenBank_N__acetylneuraminate_synthase_Clo1313_0230
Subsystem: Murein Biosynthesis

1. Dihydoorotic acid dehydrogenase, EC 1.3.98.1
   S Dihydroorotate c + NAD_c → H plus c + NADH_c + Orotate_c  (cytosol)
   Genes: GenBank_dihydroorotate_dehydrogenase_family_protein_Clo1313_1270 or GenBank_Dihydroorotate_dehydrogenase,_electron_transfer_subunit,_iron__sulfur_cluster_binding_domain_Clo1313_1269
Subsystem: Pyrimidine Biosynthesis

1. (R)-3-Hydroxybutanoyl-CoA:NADP+ oxidoreductase, EC 1.1.1.36
   3 Hydroxybutanoyl CoA c + NADP_c ⇌ Acetoacetyl CoA c + 2 H plus c + NADPH_c  (cytosol)
   Genes: GenBank_3__oxoacyl__acyl__carrier__protein_reductase_Clo1313_1283
Subsystem: Glyoxylate and dicarboxylate metabolism

1. Alpha-Aminobutyryl histidine hydrolase, EC 3.4.13.3
   GABA_c + L Histidine c → H2O_c + Homocarnosine_c  (cytosol)
   Genes: GenBank_aminoacyl__histidine_dipeptidase_Clo1313_0700
Subsystem: Urea cycle and metabolism of amino groups

1. Rubredoxin oxidoreductase, EC 1.18.1.1, 1.18.1.3, 1.18.1.4
   H plus c + NAD_c + 2 Rubredoxin reduced ⇌ NADH_c + 2 Rubredoxin oxidized  (cytosol)
   Genes: GenBank_FAD__dependent_pyridine_nucleotide__disulfide_oxidoreductase_Clo1313_2033
2. Ferredoxin:nadp reductase (NFN), EC 1.18.1.-
   2 Reducedferredoxin_c + H plus c + NADH_c + 2 NADP_c ⇌ 2 Oxidizedferredoxin_c + NAD_c + 2 NADPH_c  (cytosol)
   Genes: GenBank_oxidoreductase_FAD/NADP__binding_domain_protein_Clo1313_1848
Subsystem: Energy Metabolism

1. Thioredoxin reductase (NADPH), EC 1.8.1.9
   H plus c + NADPH_c + Oxidized thioredoxin → NADP_c + Reduced thioredoxin  (cytosol)
   Genes: GenBank_FAD__dependent_pyridine_nucleotide__disulfide_oxidoreductase_Clo1313_2617 or GenBank_FAD__dependent_pyridine_nucleotide__disulfide_oxidoreductase_Clo1313_2618
Subsystem: Oxidative Phosphorylation

1. Farnesyltranstransferase, EC 2.5.1.29
   Farnesyldiphosphate_c + Isopentenyl diphosphate c ⇌ Geranylgeranyl diphosphate c + 2 H plus c + PPi_c  (cytosol)
   Genes: GenBank_Polyprenyl_synthetase_Clo1313_1390
Subsystem: Cholesterol metabolism

1. L-Aspartate-4-semialdehyde hydro-lyase (adding pyruvate and cyclizing), EC 4.2.1.52, 4.3.3.7
   L Aspartate4 semialdehyde c + Pyruvate_c → Dihydrodipicolinate_c + 2 H2O_c + H plus c  (cytosol)
   Genes: GenBank_dihydrodipicolinate_synthase_Clo1313_1254
Subsystem: L-lysine biosynthesis I

1. Aldehyde dehydrogenase  indole 3 acetaldehyde  NAD, EC 1.2.1.3
   H2O_c + Indoleacetaldehyde_c + NAD_c ⇌ 2 H plus c + Indoleacetate_c + NADH_c  (cytosol)
   Genes: GenBank_Aldehyde_Dehydrogenase_Clo1313_2911
2. 5-Hydroxyindoleacetaldehyde:NAD+ oxidoreductase, EC 1.2.1.3
   5 Hydroxyindoleacetaldehyde c + H2O_c + NAD_c ⇌ 5 Hydroxyindoleacetate c + 2 H plus c + NADH_c  (cytosol)
   Genes: GenBank_Aldehyde_Dehydrogenase_Clo1313_2911
Subsystem: Tryptophan metabolism

1. Spermine synthase, EC 2.5.1.16, 2.5.1.22
   S Adenosylmethioninamine c + Spermidine_c ⇌ 5 Methylthioadenosine c + H plus c + Spermine_c  (cytosol)
   Genes: GenBank_spermidine_synthase_Clo1313_1530
Subsystem: Urea cycle/amino group metabolism

1. Acetolactate decarboxylase, EC 4.1.1.5
   ALCTT_c + H plus c → CO2_c + R-Acetoin  (cytosol)
Subsystem: Carbohydrate Metabolism

1. ATP:pantetheine-4'-phosphate adenylyltransferase, EC 2.7.7.3
   ATP_c + H plus c + Phosphopantetheine_c → Dephospho CoA c + PPi_c  (cytosol)
   Genes: GenBank_pantetheine__phosphate_adenylyltransferase_Clo1313_0982
Subsystem: Cofactor and Prosthetic Group Biosynthesis, Pantothenate and CoA Biosynthesis

1. Cephalosporin-C acetylhdrolase, EC 3.1.1.41
   Cephalosporin C + H2O_c → Acetate_c + Deacetylcephalosporin C + H plus c  (cytosol)
   Genes: GenBank_Cephalosporin__C_deacetylase_Clo1313_0613
Subsystem: Penicillin and cephalosporin biosynthesis

1. Uroporphyrinogen III synthase, EC 4.2.1.75
   Hydroxymethylbilane_c → H2O_c + UroporphyrinogenIII_c  (cytosol)
   Genes: GenBank_uroporphyrin__III_C__methyltransferase_Clo1313_0111
2. Cob(I)yrinic acid a,c-diamide adenosyltransferase, EC 2.5.1.17
   ATP_c + CobIyrinate diamide c + H plus c → Adenosyl cobyrinate diamide c + Triphosphate_c  (cytosol)
   Genes: GenBank_ATP:corrinoid_adenosyltransferase_BtuR/CobO/CobP_Clo1313_1251
Subsystem: Porphyrin and chlorophyll metabolism

1. Phosphofructokinase (tagatose, CTP), EC 2.7.1.11
   CTP_c + D Tagatose 6 phosphate c → CDP_c + H plus c + D Tagatose 1 6 biphosphate c  (cytosol)
   Genes: GenBank_6__phosphofructokinase_Clo1313_0997 or GenBank_phosphofructokinase_Clo1313_1876
Subsystem: Energy Production and Conversion

1. 4-Trimethylammoniobutanal:NAD+ 1-oxidoreductase, EC 1.2.1.3, 1.2.1.47
   4 Trimethylammoniobutanal c + H2O_c + NAD_c → gamma butyrobetaine c + 2 H plus c + NADH_c  (cytosol)
   Genes: GenBank_Aldehyde_Dehydrogenase_Clo1313_2911
Subsystem: Lysine degradation

1. beta-D-Galactosyl-1,4-beta-D-glucosylceramide galactohydrolase, EC 3.2.1.23
   LacCer + H2O_c ⇌ Glucocerebroside + Galactose_c  (cytosol)
   Genes: GenBank_glycoside_hydrolase_family_2_sugar_binding_protein_Clo1313_2861
Subsystem: Sphingolipid metabolism

1. Phosphoribosylamine---glycine ligase, EC 6.3.4.13
   ATP_c + Glycine_c + 5 Phosphoribosylamine c → ADP_c + GAR_c + H plus c + Phosphate_c  (cytosol)
   Genes: GenBank_phosphoribosylamine/glycine_ligase_Clo1313_1013
Subsystem: Purine metabolism (De novo)

1. 4'-Phosphopantothenate:L-cysteine ligase, EC 6.3.2.5
   4 phosphopantothenate c + ATP_c + L Cysteine c → R 4 Phosphopantothenoyl L cysteine c + AMP_c + H plus c + PPi_c  (cytosol)
   Genes: GenBank_phosphopantothenoylcysteine_decarboxylase/phosphopantothenate/cysteine_ligase_Clo1313_0943
Subsystem: CoA Biosynthesis

1. 6-pyruvoyltetrahydropterin synthase, EC 4.2.3.12
   7 8 Dihydroneopterin 3 triphosphate c → 6 Pyruvoyltetrahydropterin c + Triphosphate_c  (cytosol)
   Genes: GenBank_6__pyruvoyl_tetrahydropterin_synthase_and_hypothetical_protein_Clo1313_0657
Subsystem: Tetrahydrobiopterin

1. [unnamed], EC 4.2.1.-
   4-Carboxy-4-hydroxy-2-oxoadipate ⇌ 4-Carboxy-2-hydroxy-cis,cis-muconate + H2O_c  (cytosol)
   Genes: GenBank_polysaccharide_biosynthesis_protein_CapD_Clo1313_2997 or GenBank_polysaccharide_biosynthesis_protein_CapD_Clo1313_0239 or GenBank_polysaccharide_biosynthesis_protein_CapD_Clo1313_2905
Subsystem: gallate degradation II

1. 6,7-Dimethyl-8-(1-D-ribityl)lumazine:6,7-dimethyl-8-(1-D-ribityl) lumazine 2,3-butanediyltransferase, EC 2.5.1.78
   4 1 D Ribitylamino 5 aminouracil c + 3 4 dihydroxy 2 butanone4 phosphate c → 6 7 Dimethyl 8 1 D ribityllumazine c + 2 H2O_c + Phosphate_c  (cytosol)
   Genes: GenBank_6,7__dimethyl__8__ribityllumazine_synthase_Clo1313_2124
2. FAD diphosphatase, EC 3.6.1.18, 3.6.1.9
   FAD_c + H2O_c → AMP_c + FMN_c + 2 H plus c  (cytosol)
   Genes: GenBank_MazG_family_protein_Clo1313_0245
Subsystem: Riboflavin metabolism

1. 3-Ketolactose galactohydrolase, EC 3.2.1.23
   3-Ketolactose + H2O_c ⇌ 3-Keto-beta-D-galactose + D Glucose c  (cytosol)
   Genes: GenBank_glycoside_hydrolase_family_2_sugar_binding_protein_Clo1313_2861
Subsystem: lactose degradation II

1. 3,4-Dihydroxyphenylethyleneglycol NAD+ oxidoreductase, EC 1.1.1.1
   3 4 Dihydroxyphenylethyleneglycol c + NAD_c ⇌ 3 4 Dihydroxymandelaldehyde c + H plus c + NADH_c  (cytosol)
   Genes: GenBank_iron__containing_alcohol_dehydrogenase_Clo1313_1798
Subsystem: Tyrosine metabolism

1. Cyanoglycoside glucohydrolase, EC 3.2.1.21
   Cyanoglycoside + H2O_c → Cyanohydrin + D Glucose c  (cytosol)
   Genes: GenBank_glycoside_hydrolase_family_3_domain_protein_Clo1313_1002 or GenBank_glycoside_hydrolase_family_2_sugar_binding_protein_Clo1313_2861 or GenBank_Beta__glucosidase_Clo1313_0820
Subsystem: Cyanoamino acid metabolism

1. Beta-D-Glucosyl-2-coumarinate glucohydrolase, EC 3.2.1.21
   beta D Glucosyl 2 coumarinate c + H2O_c ⇌ 2 Coumarinate c + D Glucose c  (cytosol)
   Genes: GenBank_glycoside_hydrolase_family_3_domain_protein_Clo1313_1002 or GenBank_glycoside_hydrolase_family_2_sugar_binding_protein_Clo1313_2861 or GenBank_Beta__glucosidase_Clo1313_0820
Subsystem: Stilbene, coumarine and lignin biosynthesis

1. R05078, EC 4.2.1.-
   Parapyruvate ⇌ 4-Methylene-2-oxoglutarate + H2O_c  (cytosol)
   Genes: GenBank_polysaccharide_biosynthesis_protein_CapD_Clo1313_2997 or GenBank_polysaccharide_biosynthesis_protein_CapD_Clo1313_0239 or GenBank_polysaccharide_biosynthesis_protein_CapD_Clo1313_2905
2. Enoyl CoA hydratase bacterial, EC 4.2.1.-
   6-Carboxyhex-2-enoyl-CoA + H2O_c ⇌ 3 Hydroxypimelyl CoA c  (cytosol)
   Genes: GenBank_polysaccharide_biosynthesis_protein_CapD_Clo1313_2997 or GenBank_polysaccharide_biosynthesis_protein_CapD_Clo1313_0239 or GenBank_polysaccharide_biosynthesis_protein_CapD_Clo1313_2905
Subsystem: Benzoate degradation

1. reduced ferredoxin:dinitrogen oxidoreductase (ATP-hydrolysing), EC 1.18.6.1
   16 ATP_c + 8 Reducedferredoxin_c + 16 H2O_c + N2_c → 16 ADP_c + 8 Oxidizedferredoxin_c + hydrogen gas + 6 H plus c + 2 NH3_c + 16 Phosphate_c  (cytosol)
   Genes: GenBank_oxidoreductase/nitrogenase_component_1_Clo1313_2331 or GenBank_oxidoreductase/nitrogenase_component_1_Clo1313_2332
Subsystem: Respiration

1. 4-sulfomuconolactone sulfohydrolase, EC 3.1.1.-, 3.1.1.92
   4-Sulfolactone + H2O_c ⇌ Maleylacetate + H plus c + Sulfite_c  (cytosol)
   Genes: GenBank_esterase/lipase_Clo1313_1073
2. cyclopropanecarboxylate:CoA ligase, EC 6.2.1.-
   ATP_c + CoA_c + Cyclopropanecarboxylate_c → ADP_c + Cyclopropanecarboxyl CoA c + Phosphate_c  (cytosol)
   Genes: GenBank_AMP__dependent_synthetase_and_ligase_Clo1313_2099 or GenBank_AMP__dependent_synthetase_and_ligase_Clo1313_1994 or GenBank_AMP__dependent_synthetase_and_ligase_Clo1313_0677 or GenBank_amino_acid_adenylation_domain_protein_Clo1313_2577
Subsystem: Aminobenzoate degradation

1. 4-hydroxythreonine-4-phosphate dehydrogenase, EC 1.1.1.262
   NAD_c + 4 Phosphonooxy threonine c ⇌ 2 Amino 3 oxo 4 phosphonooxybutyrate c + H plus c + NADH_c  (cytosol)
   Genes: GenBank_4__hydroxythreonine__4__phosphate_dehydrogenase_Clo1313_1289
Subsystem: Cofactor biosynthesis: Vitamin B6

1. Adenosylcobinamide-phosphate synthase, EC 6.3.1.10
   Adenosylcobyric acid c + 1 Aminopropan 2 ol c + ATP_c → Adenosyl cobinamide c + ADP_c + H plus c + Phosphate_c  (cytosol)
   Genes: GenBank_cobalamin_biosynthesis_protein_CobD_Clo1313_0701
2. Adenosylcobinamide-phosphate synthase, EC 6.3.1.10
   Adenosylcobyric acid c + R 1 Aminopropan 2 yl phosphate c + ATP_c + 2 H plus c → Adenosyl cobinamide phosphate c + ADP_c + Phosphate_c  (cytosol)
   Genes: GenBank_cobalamin_biosynthesis_protein_CobD_Clo1313_0701
Subsystem: Vitamins and Cofactor Biosynthesis

1. adenosylcobinamide kinase, EC 2.7.1.156
   Adenosyl cobinamide c + GTP_c + 2 H plus c → Adenosyl cobinamide phosphate c + GDP_c  (cytosol)
   Genes: GenBank_Adenosylcobinamide__phosphate_guanylyltransferase_Clo1313_0702
Subsystem: Vitamin B12 metabolism

1. S-adenosyl-L-methionine:caffeoyl-CoA 3-O-methyltransferase, EC 2.1.1.104
   5 Hydroxyferuloyl CoA c + S Adenosyl L methionine c ⇌ S Adenosyl homocysteine c + H plus c + Sinapoyl CoA c  (cytosol)
   Genes: GenBank_O__methyltransferase_family_3_Clo1313_1206
Subsystem: Phenylpropanoid biosynthesis

1. Ecgonine methyl esterase, EC 3.1.1.-
   Methyl ecgonine c + H2O_c → Ecgonine_c + Methanol_c  (cytosol)
   Genes: GenBank_esterase/lipase_Clo1313_1073
2. Pseudoecgonyl-CoA synthase, EC 6.2.1.-
   ATP_c + CoA_c + Pseudoecgonine_c → AMP_c + cpd09201_c + PPi_c  (cytosol)
   Genes: GenBank_AMP__dependent_synthetase_and_ligase_Clo1313_2099 or GenBank_AMP__dependent_synthetase_and_ligase_Clo1313_1994 or GenBank_AMP__dependent_synthetase_and_ligase_Clo1313_0677 or GenBank_amino_acid_adenylation_domain_protein_Clo1313_2577
Subsystem: Tropane, piperidine and pyridine alkaloid biosynthesis

1. 1,2-bis(4-hydroxyphenyl)-2-proponol reductase, EC 4.2.1.-
   1,2-Bis(4-hydroxyphenyl)-2-propanol ⇌ 4,4'-Dihydroxy-alpha-methylstilbene + H2O_c  (cytosol)
   Genes: GenBank_polysaccharide_biosynthesis_protein_CapD_Clo1313_2997 or GenBank_polysaccharide_biosynthesis_protein_CapD_Clo1313_0239 or GenBank_polysaccharide_biosynthesis_protein_CapD_Clo1313_2905
2. 4-hydroxyphenyl-4-hydroxybenzoate hydrolase, EC 3.1.1.-
   4hp4hob + H2O_c ⇌ 4 Hydroxybenzoate c + H plus c + Quinol_c  (cytosol)
   Genes: GenBank_esterase/lipase_Clo1313_1073
Subsystem: Bisphenol degradation

1. Adipate-CoA ligase, EC 6.2.1.-
   ATP_c + CoA_c + Adipate + H plus c → AMP_c + Adipyl-CoA + PPi_c  (cytosol)
   Genes: GenBank_AMP__dependent_synthetase_and_ligase_Clo1313_2099 or GenBank_AMP__dependent_synthetase_and_ligase_Clo1313_1994 or GenBank_AMP__dependent_synthetase_and_ligase_Clo1313_0677 or GenBank_amino_acid_adenylation_domain_protein_Clo1313_2577
Subsystem: Caprolactam degradation

1. ThiS adenylyltransferase sulfur carrier protein, EC 2.7.7.73
   cyso-sulfur-carrier-protiens (Thi-S) + ATP_c + H plus c → cpd22312_c + PPi_c  (cytosol)
   Genes: GenBank_UBA/THIF__type_NAD/FAD_binding_protein_Clo1313_0122 or GenBank_thiamine_biosynthesis_protein_ThiF_Clo1313_1629
2. Cysteine desulfurase, EC 2.8.1.7
   -Cys- + L Cysteine c → L Alanine c + 3-disulfanylalanine residue  (cytosol)
   Genes: GenBank_Cysteine_desulfurase_Clo1313_1150 or GenBank_cysteine_desulfurase_NifS_Clo1313_1503
Subsystem: Cofactor biosynthesis: Thiamine (B1)

1. thiazole synthase, EC 2.8.1.10
   1 deoxy D xylulose5 phosphate c + 2-ininoacetate + C-terminal Gly-NH-CH(2)-C(O)SH residue ⇌ 2 H2O_c + H plus c + cyso-sulfur-carrier-protiens (Thi-S) + (2R,5Z)-4-methyl-5-[2-(phosphonatooxy)ethylidene]-2,5-dihydro-1,3-thiazole-2-carboxylate  (cytosol)
   Genes: GenBank_thiazole_biosynthesis_family_protein_Clo1313_1631
Subsystem: thiazole biosynthesis II (aerobic bacteria)

1. [unnamed], EC 2.7.7.80
   ATP_c + H plus c + cyso-sulfur-carrier-protiens (Thi-S) ⇌ PPi_c + Carboxyadenylated-MPT-synthases  (cytosol)
   Genes: GenBank_UBA/THIF__type_NAD/FAD_binding_protein_Clo1313_0122
Subsystem: molybdenum cofactor biosynthesis

1. UDP-glucuronate C-4'' decarboxylase, EC 1.1.1.305
   NAD_c + UDPglucuronate_c → CO2_c + NADH_c + UDP 4 keto pyranose c  (cytosol)
2. UDP-4''-ketopentose:UDP-4-amino-4-deoxy-L-arabinose aminotransferase, EC 2.6.1.87
   L Glutamate c + UDP 4 keto pyranose c → 2 Oxoglutarate c + uridine 5 diphospho c  (cytosol)
   Genes: GenBank_UDP__4__keto__6__deoxy__N__acetylglucosamine_4__aminotransferase_Clo1313_2894
Subsystem: Lipopolysaccharide Biosynthesis / Recycling

1. very-long-chain 3-oxoacyl-CoA reductase, EC 1.1.1.330, 1.1.1.211, 1.1.1.-
   3 Oxostearoyl CoA c + H plus c + NADPH_c → 3 Hydroxystearoyl CoA c + NADP_c  (cytosol)
   Genes: GenBank_3__oxoacyl__acyl__carrier__protein_reductase_Clo1313_1283 or GenBank_short__chain_dehydrogenase/reductase_SDR_Clo1313_2272
Subsystem: Fatty acid synthesis

1. 3-hydroxy-5-methylhex-4-enoyl-CoA hydro-lyase, EC 4.2.1.17
   (2E)-5-Methylhexa-2,4-dienoyl-CoA + H2O_c ⇌ 3-Hydroxy-5-methylhex-4-enoyl-CoA  (cytosol)
   Genes: GenBank_Enoyl__CoA_hydratase/isomerase_Clo1313_2312
Subsystem: Geraniol degradation

1. D-ribose pyranase, EC 5.4.9.62
   Ribose_c ⇌ beta-D-Ribofuranose  (cytosol)
   Genes: GenBank_RbsD_or_FucU_transport_Clo1313_1826
Subsystem: ribose phosphorylation

1. methanol:coenzyme M methyltransferase, EC 2.1.1.90, 2.1.1.-
   CoM_c + Methanol_c ⇌ H2O_c + Methyl CoM c  (cytosol)
   Genes: GenBank_methyltransferase_MtaA/CmuA_family_Clo1313_0374
2. trimethylamine:coenzyme M methyltransferase, EC 2.1.1.-
   CoM_c + CH33N_c ⇌ CH32NH_c + Methyl CoM c  (cytosol)
   Genes: GenBank_methyltransferase_MtaA/CmuA_family_Clo1313_0374 or GenBank_methyltransferase_MtaA/CmuA_family_Clo1313_0373 or GenBank_cobalamin_B12__binding_domain_protein_Clo1313_0372
Subsystem: Methanogenesis

1. 5,10-methylenetetrahydromethanopterin:glycine hydroxymethyltransferase, EC 2.1.2.1
   H4MPT_c + L Serine c ⇌ Glycine_c + H2O_c + 5 10 Methylenetetrahydromethanopterin c  (cytosol)
   Genes: GenBank_Glycine_hydroxymethyltransferase_Clo1313_1155
2. Formate dehydrogenase, EC 1.17.1.9
   Formate_c + NAD_c → CO2_c + NADH_c  (cytosol)
   Genes: GenBank_oxidoreductase_FAD/NADP__binding_domain_protein_Clo1313_1848
Subsystem: Methane metabolism

1. Bidirectional [NiFe] Hydrogenase (Fe-H2), EC 1.12.1.3
   H plus c + NADPH_c → hydrogen gas + NADP_c  (cytosol)
   Genes: GenBank_biotin_and_thiamin_synthesis_associated_Clo1313_1571 or GenBank_small_GTP__binding_protein_Clo1313_2190 or GenBank_Radical_SAM_domain_protein_Clo1313_2531 or GenBank_hydrogenase,_Fe__only_Clo1313_0554 or GenBank_NADH_dehydrogenase_quinone_Clo1313_1882 or GenBank_ferredoxin_Clo1313_1883 or GenBank_hydrogenase,_Fe__only_Clo1313_1881 or GenBank_NADH__quinone_oxidoreductase,_E_subunit_Clo1313_1885
Subsystem: Hydrogen production

1. Fe2+:NAD+ oxidoreductase;, EC 1.16.1.7
   2 Iron (Fe3+) + NADH_c → 2 Fe2 plus c + H plus c + NAD_c  (cytosol)
Subsystem: iron reduction and absorption

1. Phenylpyruvate decarboxylase, EC 4.1.1.43, 4.1.1.-
   H plus c + Phenylpyruvate_c → CO2_c + alpha Tolualdehyde c  (cytosol)
Subsystem: Aromatic Compounds Degradation, Phenylacetyl CoA Catabolom

1. UDP-glucose + D-Glucose 6-phosphate => UDP + Trehalose 6-phosphate, EC 2.4.1.15
   D glucose 6 phosphate c + UDP glucose c → Trehalose 6 phosphate c + UDP_c + H plus c  (cytosol)
2. Acetylornithine transaminase, EC 3.6.1.45, 3.6.1.8, 3.6.1.9
   UDP glucose c + H2O_c → UMP_c + Glucose 1 phosphate c + 2 H plus c  (cytosol)
   Genes: GenBank_MazG_family_protein_Clo1313_0245
Subsystem: Starch and sucrose metabolism

1. 3-oxoacyl-CoA synthase (18:0), EC 2.3.1.-, 2.3.1.199
   H plus c + Malonyl CoA c + Palmitoyl CoA c → 3 Oxostearoyl CoA c + CO2_c + CoA_c  (cytosol)
Subsystem: Biosynthesis of unsaturated fatty acids

1. Glycerol-3-phosphate cytidylyltransferase, EC 2.7.7.39
   CTP_c + H plus c + Glycerol 3 phosphate c → CDPglycerol_c + PPi_c  (cytosol)
Subsystem: Teichoic acid biosynthesis

1. ATP maintenance requirement, EC 3.6.3.1, 3.6.1.3, 3.6.1.5, 3.6.1.8, 3.6.3.10, 3.6.3.11, 3.6.3.12, 3.6.3.14, 3.6.1.15, 3.6.3.16, 3.6.3.17, 3.6.3.18, 3.6.3.19, 3.6.3.2, 3.6.3.20, 3.6.3.21, 3.6.3.22, 3.6.3.23, 3.6.3.24, 3.6.3.25, 3.6.3.26, 3.6.3.27, 3.6.3.28, 3.6.3.29, 3.6.3.3, 3.6.3.30, 3.6.3.31, 3.6.3.32, 3.6.3.33, 3.6.3.34, 3.6.3.35, 3.6.3.36, 3.6.3.37, 3.6.3.38, 3.6.3.39, 3.6.3.4, 3.6.3.40, 3.6.3.41, 3.6.3.42, 3.6.3.43, 3.6.3.44, 3.6.3.45, 3.6.3.46, 3.6.3.47, 3.6.3.48, 3.6.3.49, 3.6.3.5, 3.6.3.50, 3.6.3.51, 3.6.3.52, 3.6.3.53, 3.6.3.54, 3.6.3.6, 3.6.3.7, 3.6.3.8, 3.6.3.9, 3.6.4.1, 3.6.4.10, 3.6.4.11, 3.6.4.12, 3.6.4.13, 3.6.4.2, 3.6.4.3, 3.6.4.4, 3.6.4.5, 3.6.4.6, 3.6.4.7, 3.6.4.8, 3.6.4.9, 3.6.1.-
   ATP_c + H2O_c → ADP_c + H plus c + Phosphate_c  (cytosol)
   Genes: GenBank_NUDIX_hydrolase_Clo1313_1549 or GenBank_ribosome_small_subunit__dependent_GTPase_A_Clo1313_1662 or GenBank_maf_protein_Clo1313_2144 or GenBank_ribosome_small_subunit__dependent_GTPase_A_Clo1313_2278
Subsystem: Biomass and maintenance functions

1. Phosphofructokinase (s7p)
   PPi_c + Sedoheptulose7 phosphate c → H plus c + Phosphate_c + Sedoheptulose 1 7 bisphosphate c  (cytosol)
   Genes: GenBank_phosphofructokinase_Clo1313_1876
Subsystem: sedoheptulose bisphosphate bypass

1. methionine racemase, EC 5.1.1.2
   D Methionine c ⇌ L Methionine c  (cytosol)
Subsystem: Alternate Carbon and Nitrogen source, D Amino acids Metabolism

1. Aldehyde dehydrogenase formaldehyde NAD, EC 1.2.1.46
   formaldehyde + NAD_c + H2O_c ⇌ Formate_c + NADH_c + 2 H plus c  (cytosol)
Subsystem: Redox Metabolism

1. biotin synthase, EC 2.8.1.6
   Dethiobiotin_c + L Cysteine c + S Adenosyl L methionine c → L Alanine c + L Methionine c + biotin + 5 Deoxyadenosine c + H plus c  (cytosol)
   Genes: GenBank_biotin_synthase_Clo1313_2212 or GenBank_Radical_SAM_domain_protein_Clo1313_2531
Subsystem: Cofactor biosynthesis: Biotin biosynthesis

1. 2-iminopropanoate aminohydrolase, EC 1.18.1.2
   NADPH_c + 2 Oxidizedferredoxin_c → H plus c + NADP_c + 2 Reducedferredoxin_c  (cytosol)
   Genes: GenBank_oxidoreductase_FAD/NADP__binding_domain_protein_Clo1313_1848 Closed in the default model.
Subsystem: Photosynthesis

1. Inorganic diphosphatase (sodium translocating), EC 3.6.1.1
   H plus c [cytosol] + Na plus e [extracellular space] + 2 Phosphate_c [cytosol] → H2O_c [cytosol] + Na plus c [cytosol] + PPi_c [cytosol]
   Genes: GenBank_Inorganic_diphosphatase_Clo1313_0823
Subsystem: (aminomethyl)phosphonate degradation

1. inorganic phosphate transporter
   H plus e [extracellular space] + Phosphate_e [extracellular space] → H plus c [cytosol] + Phosphate_c [cytosol]
   Genes: GenBank_phosphate_transporter_Clo1313_0551
Subsystem: Transport of unknown mechanism